Pathway: Ascorbate and aldarate metabolism - Paenarthrobacter sp. YJN-5
KEGG pathway payj00053
Organism: Paenarthrobacter sp. YJN-5 (Prokaryotes > Bacteria > Actinomycetota > Paenarthrobacter)
Genes are placed on KEGG's reference pathway by orthology. The organism may not use every step.
Only part of this genome's gene assignments is listed here.
Class: Metabolism > Carbohydrate metabolism

[Reactions]
  Ascorbate => L-Ascorbate 6-phosphate. Protein N(pi)-phospho-L-histidine + Ascorbate <=> Protein histidine + L-Ascorbate 6-phosphate (R07671, EC 2.7.1.194). Catalysed by ascorbate PTS system EIIC component: HMI59_12460.
